Acacae.tcds.top4.gramPosN.cim8.manual (NoraBeier/cAAMsGEMs_of_SIHUMIx): Purine and Pyrimidine Biosynthesis
Organism: an organism or community that the file does not name
20 reactions and 23 genes.
The model file names no subsystems; reactions are grouped by the subsystem or pathway that their identifiers have in BiGG, VMH, KEGG or MetaCyc, so a group may be only a fragment of its pathway.

reaction | equation | compartment | EC | gene rule | PMID
ADSS: Adenylosuccinate synthase | L-Aspartate + GTP + IMP -> N6-(1,2-Dicarboxyethyl)-AMP + GDP + 2 H+ + Phosphate | cytosol | 6.3.4.4 | lcl_CP036345_1_prot_QMW72165_1_2580 | -
ADSL1r: Adenylsuccinate lyase | N6-(1,2-Dicarboxyethyl)-AMP <-> AMP + Fumarate | cytosol | 4.3.2.2 | lcl_CP036345_1_prot_QMW72185_1_2601 | -
ADSL2r: Adenylosuccinate lyase | (S)-2-[5-Amino-1-(5-phospho-D-ribosyl)imidazole-4-carboxamido]succinate <-> 5-Amino-1-(5-Phospho-D-ribosyl)imidazole-4-carboxamide + Fumarate | cytosol | 4.3.2.2 | lcl_CP036345_1_prot_QMW72185_1_2601 | -
AICART: Phosphoribosylaminoimidazolecarboxamide formyltransferase | 10-Formyltetrahydrofolate + 5-Amino-1-(5-Phospho-D-ribosyl)imidazole-4-carboxamide <-> 5-Formamido-1-(5-phospho-D-ribosyl)imidazole-4-carboxamide + 5,6,7,8-Tetrahydrofolate | cytosol | 2.1.2.3 | lcl_CP036345_1_prot_QMW70657_1_954 | -
IMPC: IMP cyclohydrolase | H2O + IMP <-> 5-Formamido-1-(5-phospho-D-ribosyl)imidazole-4-carboxamide | cytosol | 2.1.2.3, 3.5.4.10 | - | -
GARFT: Phosphoribosylglycinamide formyltransferase | 10-Formyltetrahydrofolate + N1-(5-Phospho-D-ribosyl)glycinamide <-> N2-Formyl-N1-(5-phospho-D-ribosyl)glycinamide + H+ + 5,6,7,8-Tetrahydrofolate | cytosol | 2.1.2.2 | lcl_CP036345_1_prot_QMW70691_1_991 | -
PRFGS: Phosphoribosylformylglycinamidine synthase | ATP + N2-Formyl-N1-(5-phospho-D-ribosyl)glycinamide + L-Glutamine + H2O -> ADP + 2-(Formamido)-N1-(5-phospho-D-ribosyl)acetamidine + L-Glutamate + 2 H+ + Phosphate | cytosol | 6.3.5.3 | lcl_CP036345_1_prot_QMW71939_1_2328 or lcl_CP036345_1_prot_QMW72429_1_2872 | -
PRAIS: Phosphoribosylaminoimidazole synthase | ATP + 2-(Formamido)-N1-(5-phospho-D-ribosyl)acetamidine -> ADP + 5-amino-1-(5-phospho-D-ribosyl)imidazole + H+ + Phosphate | cytosol | 6.3.3.1 | lcl_CP036345_1_prot_QMW70690_1_990 | -
ASPCT: Aspartate carbamoyltransferase | L-Aspartate + Carbamoyl phosphate -> N-Carbamoyl-L-aspartate + H+ + Phosphate | cytosol | 2.1.3.2 | lcl_CP036345_1_prot_QMW70636_1_930 or (lcl_CP036345_1_prot_QMW71204_1_1547 and lcl_CP036345_1_prot_QMW71205_1_1548) | -
DHORTS: Dihydroorotase | (S)-Dihydroorotate + H2O <-> N-Carbamoyl-L-aspartate + H+ | cytosol | 3.5.2.3 | lcl_CP036345_1_prot_QMW70672_1_970 | -
CTPS2: CTP synthase (glutamine) | ATP + L-Glutamine + H2O + UTP -> ADP + CTP + L-Glutamate + 2 H+ + Phosphate | cytosol | 6.3.4.2 | lcl_CP036345_1_prot_QMW70197_1_458 | -
DHORD5: Dihydroorotic acid (menaquinone-8) | (S)-Dihydroorotate + Menaquinone 8 -> Menaquinol 8 + Orotate | cytosol | - | lcl_CP036345_1_prot_QMW70683_1_981 | -
ORPT: Orotate phosphoribosyltransferase | Orotidine 5'-phosphate + Diphosphate <-> Orotate + 5-Phospho-alpha-D-ribose 1-diphosphate | cytosol | 2.4.2.10 | lcl_CP036345_1_prot_QMW70685_1_983 | -
GLUPRT: Glutamine phosphoribosyldiphosphate amidotransferase | L-Glutamine + H2O + 5-Phospho-alpha-D-ribose 1-diphosphate -> L-Glutamate + Diphosphate + 5-Phospho-beta-D-ribosylamine | cytosol | 2.4.2.14 | lcl_CP036345_1_prot_QMW72186_1_2602 or lcl_CP036345_1_prot_QMW72617_1_3073 | -
PRAGSr: Phosphoribosylglycinamide synthase | ATP + Glycine + 5-Phospho-beta-D-ribosylamine <-> ADP + N1-(5-Phospho-D-ribosyl)glycinamide + H+ + Phosphate | cytosol | 6.3.4.13 | lcl_CP036345_1_prot_QMW70692_1_992 | -
DHORDi: Dihydoorotic acid dehydrogenase  irreversible | (S)-Dihydroorotate + O2 -> Hydrogen peroxide + Orotate | cytosol | 1.3.99.11 | lcl_CP036345_1_prot_QMW70682_1_980 | -
IMPD: IMP dehydrogenase | H2O + IMP + NAD+ -> H+ + NADH + Xanthosine 5'-phosphate | cytosol | 1.1.1.205 | lcl_CP036345_1_prot_QMW70705_1_1005 or lcl_CP036345_1_prot_QMW72689_1_3151 | -
GMPS2: GMP synthase | ATP + L-Glutamine + H2O + Xanthosine 5'-phosphate -> AMP + L-Glutamate + GMP + 2 H+ + Diphosphate | cytosol | 6.3.5.2 | lcl_CP036345_1_prot_QMW72797_1_3268 | -
OMPDC: Orotidine-5'-phosphate decarboxylase | H+ + Orotidine 5'-phosphate -> CO2 + UMP | cytosol | 4.1.1.23 | lcl_CP036345_1_prot_QMW70681_1_979 | -
PRASCSi: Phosphoribosylaminoimidazolesuccinocarboxamide synthase | 5-amino-1-(5-phospho-D-ribosyl)imidazole-4-carboxylate + L-Aspartate + ATP -> (S)-2-[5-Amino-1-(5-phospho-D-ribosyl)imidazole-4-carboxamido]succinate + ADP + H+ + Phosphate | cytosol | 6.3.2.6 | lcl_CP036345_1_prot_QMW72187_1_2603 | -